tarmodel2 (hongzhonglu/AlphaGEM): Oxidative phosphorylation
Organism: an organism or community that the file does not name
11 reactions and 70 genes.

- ADP [mitochondrion] + 3 H+ [cytosol] + phosphate [mitochondrion] -> ATP [mitochondrion] + 2 H+ [mitochondrion] + H2O [mitochondrion]. ATP synthase (EC 3.6.3.14), encoded by Q9B8D3 and Q9B8D4 and Q9B8D5 and A0A1D8PDC4 and A0A1D8PRY3 and A0A1D8PUD2 and Q5A7P7 and A0A1D8PRM5 and A0A1D8PKZ9 and Q59PV8 and A0A1D8PHL7 and A0A1D8PG50 and Q59ZE0 and A0A1D8PQ38 and A0A1D8PL02 and Q59M30 and A0A1D8PFD4. PMID 6223276, 10576729. MetaNetX MNXR96136.
- diphosphate + H2O -> H+ + 2 phosphate in the cytosol. inorganic diphosphatase (EC 3.6.1.1), encoded by P83777. PMID 8224193. KEGG R00004; MetaNetX MNXR100808.
- diphosphate + H2O -> H+ + 2 phosphate in the mitochondrion. inorganic diphosphatase (EC 3.6.1.1), encoded by Q5APF8. PMID 1648084. KEGG R00004; MetaNetX MNXR100808.
- H+ [cytosol] + NADH [cytosol] + ubiquinone-6 [mitochondrion] -> NAD [cytosol] + ubiquinol-6 [mitochondrion]. NADH dehydrogenase, cytosolic/mitochondrial (EC 1.6.5.9), encoded by A0A1D8PQ66 or A0A1D8PQ66 or A0A1D8PI22 or A0A1D8PLT0 or A0A1D8PLS0 or A0A1D8PLT2 or A0A1D8PI45 or A0A1D8PKB7 or Q5AEC9. PMID 9733747. MetaNetX MNXR101868.
- H+ + NADH + ubiquinone-6 -> NAD + ubiquinol-6 in the mitochondrion. NADH:ubiquinone oxidoreductase (EC 1.6.5.9), encoded by A0A1D8PQ66 or A0A1D8PI22 or A0A1D8PLT0 or A0A1D8PLS0 or A0A1D8PLT2 or A0A1D8PI45 or A0A1D8PKB7 or Q5AEC9. MetaNetX MNXR101869.
- ATP [cytosol] + H+ [cytosol] + H2O [cytosol] -> ADP [cytosol] + 2 H+ [Golgi apparatus] + phosphate [cytosol]. V-ATPase, Golgi (EC 3.1.-.-, 3.6.3.14), encoded by (A0A1D8PFA9 and Q59PT0 and Q5AJB1 and A0A1D8PS38 and A0A1D8PFL8 and A0A1D8PK00 and Q5A2U9 and A0A1D8PKX3 and P87220 and Q5AH00 and Q59R99 and A0A1D8PH17 and A0A1D8PSX0 and Q59U85 and Q59WG7 and A0A1D8PEY4) or (Q59PT0 and Q5AJB1 and A0A1D8PS38 and A0A1D8PFL8 and A0A1D8PK00 and Q5A2U9 and A0A1D8PKX3 and P87220 and Q5AH00 and A0A1D8PPB0 and A0A1D8PH17 and A0A1D8PSX0 and Q59U85 and Q59WG7 and A0A1D8PEY4) or (Q59PT0 and Q5AJB1 and A0A1D8PS38 and A0A1D8PFL8 and A0A1D8PK00 and Q5A2U9 and A0A1D8PKX3 and P87220 and Q5AH00 and Q59R99 and A0A1D8PH17 and A0A1D8PSX0 and Q59U85 and Q59WG7 and A0A1D8PEY4) or (A0A1D8PFA9 and Q59PT0 and Q5AJB1 and A0A1D8PS38 and A0A1D8PFL8 and A0A1D8PK00 and Q5A2U9 and A0A1D8PKX3 and P87220 and Q5AH00 and Q59R99 and A0A1D8PH17 and A0A1D8PSX0 and Q59U85 and Q59WG7 and A0A1D8PEY4) or (A0A1D8PFA9 and Q59PT0 and Q5AJB1 and A0A1D8PS38 and A0A1D8PFL8 and A0A1D8PK00 and Q5A2U9 and A0A1D8PKX3 and P87220 and Q5AH00 and A0A1D8PPB0 and A0A1D8PH17 and A0A1D8PSX0 and Q59U85 and Q59WG7 and A0A1D8PEY4). PMID 11278748, 11836511. MetaNetX MNXR96133.
- ATP [cytosol] + H+ [cytosol] + H2O [cytosol] -> ADP [cytosol] + 2 H+ [vacuole] + phosphate [cytosol]. V-ATPase, vacuole (EC 3.1.-.-, 3.6.3.14), encoded by (Q59PT0 and Q5AJB1 and A0A1D8PK00 and P87220 and A0A1D8PH17 and A0A1D8PFL8 and Q59U85 and Q5A2U9 and A0A1D8PKX3 and Q59R99 and A0A1D8PS38 and Q5AH00 and A0A1D8PSX0 and A0A1D8PFA9 and Q59WG7 and A0A1D8PEY4) or (Q59PT0 and Q5AJB1 and A0A1D8PK00 and P87220 and A0A1D8PH17 and A0A1D8PFL8 and Q59U85 and Q5A2U9 and A0A1D8PKX3 and A0A1D8PPB0 and A0A1D8PS38 and Q5AH00 and A0A1D8PSX0 and A0A1D8PFA9 and Q59WG7 and A0A1D8PEY4) or (Q59PT0 and Q5AJB1 and A0A1D8PK00 and P87220 and A0A1D8PH17 and A0A1D8PFL8 and Q59U85 and Q5A2U9 and A0A1D8PKX3 and Q59R99 and A0A1D8PS38 and Q5AH00 and A0A1D8PSX0 and Q59WG7 and A0A1D8PEY4) or (Q59PT0 and Q5AJB1 and A0A1D8PK00 and P87220 and A0A1D8PH17 and A0A1D8PFL8 and Q59U85 and Q5A2U9 and A0A1D8PKX3 and A0A1D8PPB0 and A0A1D8PS38 and Q5AH00 and A0A1D8PSX0 and Q59WG7 and A0A1D8PEY4). PMID 11278748, 11836511. MetaNetX MNXR96133.
- 2 ferrocytochrome c + hydrogen peroxide -> 2 ferricytochrome c + 2 H2O in the mitochondrion. ferrocytochrome-c:hydrogen-peroxide oxidoreductase (EC 1.11.1.5), encoded by P53698 and Q5AEN1. KEGG R00017; MetaNetX MNXR138164. MetaNetX ID curated (PR #220)
- 2 ferricytochrome c [mitochondrion] + 2 thiosulfate [cytosol] <-> 2 ferrocytochrome c [mitochondrion] + tetrathionate [cytosol]. thiosulfate:ferricytochrome-c oxidoreductase (EC 1.8.2.2), no gene assigned. KEGG R00029; MetaNetX MNXR138952. added after the Biolog update (PR #149); R00029;tetrathionate_S Source | MetaNetX ID curated (PR #220) | KEGG ID curated (PR #220) | model.S(2597,3743) curated (PR #222) | model.S(2598,3743) curated (PR #222)
- ferrocytochrome c [mitochondrion] + 1.266 H+ [mitochondrion] + 0.25 oxygen [mitochondrion] -> ferricytochrome c [mitochondrion] + 0.633 H+ [cytosol] + 0.5 H2O [mitochondrion]. ferrocytochrome-c:oxygen oxidoreductase (EC 1.9.3.1), encoded by P0C8K9 and Q5APK5 and Q5APK5 and P53698 and P53698 and Q5ALV9 and Q9B8D8 and A0A1D8PQD5 and Q5ALV5 and Q59UF7 and Q5A884 and A0A1D8PH08 and A0A1D8PP09 and A0A1D8PHI5 and Q9B1P9 and Q59PA0 and Q5ACH7. PMID 21964735. KEGG R00081; MetaNetX MNXR138955. MetaNetX ID curated (PR #220)
- 2 ferricytochrome c [mitochondrion] + 1.266 H+ [mitochondrion] + ubiquinol-6 [mitochondrion] -> 2 ferrocytochrome c [mitochondrion] + 2.532 H+ [cytosol] + ubiquinone-6 [mitochondrion]. ubiquinol:ferricytochrome c reductase (EC 1.10.2.2), encoded by P0C8L0 and Q9UW25 and P53698 and P53698 and A0A1D8PHA2 and A0A1D8PHA3 and A0A1D8PP59 and Q5ABS1 and A0A1D8PJX3 and P83782 and A0A1D8PLP3 and A0A1D8PDP8.

Genes: Q9B8D3, Q9B8D4, Q9B8D5, A0A1D8PDC4, A0A1D8PRY3, A0A1D8PUD2, Q5A7P7, A0A1D8PRM5, A0A1D8PKZ9, Q59PV8, A0A1D8PHL7, A0A1D8PG50, Q59ZE0, A0A1D8PQ38, A0A1D8PL02, Q59M30, A0A1D8PFD4, P53698, Q5AEN1, P83777, Q5APF8, A0A1D8PQ66, A0A1D8PI22, A0A1D8PLT0, A0A1D8PLS0, A0A1D8PLT2, A0A1D8PI45, A0A1D8PKB7, Q5AEC9, A0A1D8PFA9, Q59PT0, Q5AJB1, A0A1D8PS38, A0A1D8PFL8, A0A1D8PK00, Q5A2U9, A0A1D8PKX3, P87220, Q5AH00, Q59R99, A0A1D8PH17, A0A1D8PSX0, Q59U85, Q59WG7, A0A1D8PEY4, A0A1D8PPB0, P0C8K9, Q5APK5, Q5ALV9, Q9B8D8, A0A1D8PQD5, Q5ALV5, Q59UF7, Q5A884, A0A1D8PH08, A0A1D8PP09, A0A1D8PHI5, Q9B1P9, Q59PA0, Q5ACH7, P0C8L0, Q9UW25, A0A1D8PHA2, A0A1D8PHA3, A0A1D8PP59, Q5ABS1, A0A1D8PJX3, P83782, A0A1D8PLP3, A0A1D8PDP8